2-Oxocarboxylic acid metabolism - Candidatus Methylacidiphilum fumarolicum
KEGG pathway mfh01210
Organism: Candidatus Methylacidiphilum fumarolicum (Prokaryotes > Bacteria > Verrucomicrobiota > Methylacidiphilum)
Derived from the reference map by orthology, which does not show that the pathway is active here.
Class: Pathway map

## Valine/isoleucine biosynthesis, pyruvate => valine / 2-oxobutanoate => isoleucine (module M00019, complete in this genome)
Step 1: Pyruvate => (S)-2-Acetolactate. (S)-2-Acetolactate + CO2 <=> 2 Pyruvate (R00226, EC 2.2.1.6). Catalysed by acetolactate synthase I/II/III large subunit: ilvB (MFUM_0128); acetolactate synthase I/III small subunit: ilvH (MFUM_2039).
Step 2: (S)-2-Acetolactate <=> 3-Hydroxy-3-methyl-2-oxobutanoic acid (R05071, EC 1.1.1.86). Catalysed by ketol-acid reductoisomerase: ilvC (MFUM_2038).
Step 3: 3-Hydroxy-3-methyl-2-oxobutanoic acid => (R)-2,3-Dihydroxy-3-methylbutanoate. (R)-2,3-Dihydroxy-3-methylbutanoate + NADP+ <=> 3-Hydroxy-3-methyl-2-oxobutanoic acid + NADPH + H+ (R04440, EC 1.1.1.86). Catalysed by ketol-acid reductoisomerase: ilvC.
- Alternative to steps 2-3: (S)-2-Acetolactate => (R)-2,3-Dihydroxy-3-methylbutanoate. (R)-2,3-Dihydroxy-3-methylbutanoate + NADP+ <=> (S)-2-Acetolactate + NADPH + H+ (R04439, EC 1.1.1.86). Catalysed by ketol-acid reductoisomerase: ilvC.
Step 4: (R)-2,3-Dihydroxy-3-methylbutanoate => 3-Methyl-2-oxobutanoic acid. (R)-2,3-Dihydroxy-3-methylbutanoate <=> 3-Methyl-2-oxobutanoic acid + H2O (R04441, EC 4.2.1.9). Catalysed by dihydroxy-acid dehydratase: ilvD (MFUM_2378).
Step 5: 3-Methyl-2-oxobutanoic acid <=> L-Valine. L-Valine + 2-Oxoglutarate <=> 3-Methyl-2-oxobutanoic acid + L-Glutamate (R01214, EC 2.6.1.42). Catalysed by branched-chain amino acid aminotransferase: ilvE (MFUM_2247).
Step 6: New starting compound: 2-Oxobutanoate => (S)-2-Aceto-2-hydroxybutanoate. Pyruvate + 2-Oxobutanoate <=> (S)-2-Aceto-2-hydroxybutanoate + CO2 (R08648, EC 2.2.1.6). Catalysed by acetolactate synthase I/II/III large subunit: ilvB; acetolactate synthase I/III small subunit: ilvH.
Step 7: (S)-2-Aceto-2-hydroxybutanoate <=> (R)-3-Hydroxy-3-methyl-2-oxopentanoate (R05069, EC 1.1.1.86). Catalysed by ketol-acid reductoisomerase: ilvC.
Step 8: (R)-3-Hydroxy-3-methyl-2-oxopentanoate => (R)-2,3-Dihydroxy-3-methylpentanoate. (R)-2,3-Dihydroxy-3-methylpentanoate + NADP+ <=> (R)-3-Hydroxy-3-methyl-2-oxopentanoate + NADPH + H+ (R05068, EC 1.1.1.86). Catalysed by ketol-acid reductoisomerase: ilvC.
Step 9: (R)-2,3-Dihydroxy-3-methylpentanoate => (S)-3-Methyl-2-oxopentanoic acid. (R)-2,3-Dihydroxy-3-methylpentanoate <=> (S)-3-Methyl-2-oxopentanoic acid + H2O (R05070, EC 4.2.1.9). Catalysed by dihydroxy-acid dehydratase: ilvD.
Step 10: (S)-3-Methyl-2-oxopentanoic acid <=> L-Isoleucine. L-Isoleucine + 2-Oxoglutarate <=> (S)-3-Methyl-2-oxopentanoic acid + L-Glutamate (R02199, EC 2.6.1.42). Catalysed by branched-chain amino acid aminotransferase: ilvE.

## Citrate cycle, first carbon oxidation, oxaloacetate => 2-oxoglutarate (module M00010, complete in this genome)
Step 1: Oxaloacetate + Acetyl-CoA => Citrate. Citrate + CoA <=> Acetyl-CoA + H2O + Oxaloacetate (R00351, EC 2.3.3.5). Catalysed by 2-methylcitrate synthase: prpC (MFUM_2120).
Step 2: Citrate => Isocitrate. Citrate <=> cis-Aconitate + H2O (R01325, EC 4.2.1.3). Catalysed by aconitate hydratase: acnA (MFUM_1227). Then: Isocitrate <=> cis-Aconitate + H2O (R01900, EC 4.2.1.3). Catalysed by aconitate hydratase: acnA. Alternatively: Citrate <=> Isocitrate (R01324, EC 4.2.1.3). Catalysed by aconitate hydratase: acnA.
Step 3: Isocitrate => 2-Oxoglutarate. Isocitrate + NADP+ <=> Oxalosuccinate + NADPH + H+ (R01899, EC 1.1.1.42). Catalysed by isocitrate dehydrogenase: icd (MFUM_1135). Then: Oxalosuccinate <=> 2-Oxoglutarate + CO2 (R00268, EC 1.1.1.42). Catalysed by isocitrate dehydrogenase: icd. Alternatively: Isocitrate + NADP+ <=> 2-Oxoglutarate + CO2 + NADPH + H+ (R00267, EC 1.1.1.42). Catalysed by isocitrate dehydrogenase: icd.

## Ornithine biosynthesis, glutamate => ornithine (module M00028, complete in this genome)
Step 1: L-Glutamate => N-Acetyl-L-glutamate. Acetyl-CoA + L-Glutamate <=> CoA + N-Acetyl-L-glutamate (R00259, EC 2.3.1.1). Catalysed by glutamate N-acetyltransferase / amino-acid N-acetyltransferase: argJ (MFUM_0133); amino-acid N-acetyltransferase: MFUM_2161.
Step 2: N-Acetyl-L-glutamate => N-Acetyl-L-glutamate 5-phosphate. ATP + N-Acetyl-L-glutamate <=> ADP + N-Acetyl-L-glutamate 5-phosphate (R02649, EC 2.7.2.8). Catalysed by acetylglutamate kinase: argB (MFUM_0134).
Step 3: N-Acetyl-L-glutamate 5-phosphate => N-Acetyl-L-glutamate 5-semialdehyde. N-Acetyl-L-glutamate 5-semialdehyde + Orthophosphate + NADP+ <=> N-Acetyl-L-glutamate 5-phosphate + NADPH + H+ (R03443, EC 1.2.1.38). Catalysed by N-acetyl-gamma-glutamyl-phosphate reductase: argC (MFUM_0132).
Step 4: N-Acetyl-L-glutamate 5-semialdehyde => N-Acetylornithine. N-Acetylornithine + 2-Oxoglutarate <=> N-Acetyl-L-glutamate 5-semialdehyde + L-Glutamate (R02283, EC 2.6.1.11). Catalysed by acetylornithine/N-succinyldiaminopimelate aminotransferase: argD (MFUM_0135).
Step 5: N-Acetylornithine => L-Ornithine. N-Acetylornithine + L-Glutamate <=> L-Ornithine + N-Acetyl-L-glutamate (R02282, EC 2.3.1.35). Catalysed by glutamate N-acetyltransferase / amino-acid N-acetyltransferase: argJ.

## Leucine biosynthesis, 2-oxoisovalerate => 2-oxoisocaproate (module M00432, complete in this genome)
Step 1: 3-Methyl-2-oxobutanoic acid + Acetyl-CoA => alpha-Isopropylmalate. alpha-Isopropylmalate + CoA <=> Acetyl-CoA + 3-Methyl-2-oxobutanoic acid + H2O (R01213, EC 2.3.3.13). Catalysed by 2-isopropylmalate synthase: cimA (MFUM_0359), leuA (MFUM_2037).
Step 2: alpha-Isopropylmalate => (2R,3S)-3-Isopropylmalate. alpha-Isopropylmalate <=> 2-Isopropylmaleate + H2O (R03968, EC 4.2.1.33). Catalysed by 3-isopropylmalate/(R)-2-methylmalate dehydratase large subunit: leuC (MFUM_1854); 3-isopropylmalate/(R)-2-methylmalate dehydratase small subunit: leuD (MFUM_1929). Then: (2R,3S)-3-Isopropylmalate <=> 2-Isopropylmaleate + H2O (R04001, EC 4.2.1.33). Catalysed by 3-isopropylmalate/(R)-2-methylmalate dehydratase large subunit: leuC; 3-isopropylmalate/(R)-2-methylmalate dehydratase small subunit: leuD.
Step 3: (2R,3S)-3-Isopropylmalate => 4-Methyl-2-oxopentanoate. (2R,3S)-3-Isopropylmalate + NAD+ <=> (2S)-2-Isopropyl-3-oxosuccinate + NADH + H+ (R04426, EC 1.1.1.85). Catalysed by 3-isopropylmalate dehydrogenase: leuB (MFUM_1930). Then: 4-Methyl-2-oxopentanoate + CO2 <=> (2S)-2-Isopropyl-3-oxosuccinate (R01652). Non-enzymatic.

## Pyruvate oxidation, pyruvate => acetyl-CoA (module M00307, complete in this genome)
Step 1: Pyruvate + Thiamin diphosphate => 2-(alpha-Hydroxyethyl)thiamine diphosphate. Pyruvate + Thiamin diphosphate <=> 2-(alpha-Hydroxyethyl)thiamine diphosphate + CO2 (R00014, EC 1.2.4.1, 2.2.1.6). Catalysed by pyruvate dehydrogenase E1 component subunit alpha: pdhA (MFUM_1197); pyruvate dehydrogenase E1 component subunit beta: MFUM_1196; acetolactate synthase I/II/III large subunit: ilvB; acetolactate synthase I/III small subunit: ilvH.
Step 2: 2-(alpha-Hydroxyethyl)thiamine diphosphate + Enzyme N6-(lipoyl)lysine <=> [Dihydrolipoyllysine-residue acetyltransferase] S-acetyldihydrolipoyllysine + Thiamin diphosphate (R03270, EC 1.2.4.1). Catalysed by pyruvate dehydrogenase E1 component subunit alpha: pdhA; pyruvate dehydrogenase E1 component subunit beta: MFUM_1196.
Step 3: [Dihydrolipoyllysine-residue acetyltransferase] S-acetyldihydrolipoyllysine => Acetyl-CoA + Enzyme N6-(dihydrolipoyl)lysine. Acetyl-CoA + Enzyme N6-(dihydrolipoyl)lysine <=> CoA + [Dihydrolipoyllysine-residue acetyltransferase] S-acetyldihydrolipoyllysine (R02569, EC 2.3.1.12). Catalysed by pyruvate dehydrogenase E2 component (dihydrolipoyllysine-residue acetyltransferase): pdhC (MFUM_1193).
- Alternative to steps 1-3: Pyruvate => Acetyl-CoA. Pyruvate + CoA + NAD+ <=> Acetyl-CoA + CO2 + NADH + H+ (R00209, EC 1.2.1.104). Catalysed by pyruvate dehydrogenase E1 component subunit alpha: pdhA; pyruvate dehydrogenase E1 component subunit beta: MFUM_1196; dihydrolipoyl dehydrogenase: lpd (MFUM_0078), lpd (MFUM_1192), lpd (MFUM_1417); pyruvate dehydrogenase E2 component (dihydrolipoyllysine-residue acetyltransferase): pdhC. Alternatively: 2 Reduced ferredoxin + Acetyl-CoA + CO2 + 2 H+ <=> 2 Oxidized ferredoxin + Pyruvate + CoA (R01196, EC 1.2.7.1). Catalysed by pyruvate-ferredoxin/flavodoxin oxidoreductase: ydbK (MFUM_2416). Alternatively: Pyruvate + CoA + Oxidized flavodoxin <=> Acetyl-CoA + CO2 + Reduced flavodoxin (R10866, EC 1.2.8.1). Catalysed by pyruvate-ferredoxin/flavodoxin oxidoreductase: ydbK.
Step 4: Enzyme N6-(dihydrolipoyl)lysine => Enzyme N6-(lipoyl)lysine. Enzyme N6-(dihydrolipoyl)lysine + NAD+ <=> Enzyme N6-(lipoyl)lysine + NADH + H+ (R07618, EC 1.8.1.4). Catalysed by dihydrolipoyl dehydrogenase: lpd.

## Isoleucine biosynthesis, pyruvate => 2-oxobutanoate (module M00535, partly present)
Step 1: Pyruvate => (R)-2-Methylmalate. Reaction R07399. No gene is listed for this step.
Step 2: (R)-2-Methylmalate => 2-Methylmaleate. (R)-2-Methylmalate <=> 2-Methylmaleate + H2O (R03896, EC 4.2.1.35). Catalysed by 3-isopropylmalate/(R)-2-methylmalate dehydratase large subunit: leuC; 3-isopropylmalate/(R)-2-methylmalate dehydratase small subunit: leuD.
Step 3: 2-Methylmaleate => D-erythro-3-Methylmalate. 2-Methylmaleate + H2O <=> D-erythro-3-Methylmalate (R03898, EC 4.2.1.35). Catalysed by 3-isopropylmalate/(R)-2-methylmalate dehydratase large subunit: leuC; 3-isopropylmalate/(R)-2-methylmalate dehydratase small subunit: leuD.
Step 4: D-erythro-3-Methylmalate => 2-Oxobutanoate. 2-Oxobutanoate + CO2 + NADH + H+ <=> D-erythro-3-Methylmalate + NAD+ (R00994, EC 1.1.1.85). Catalysed by 3-isopropylmalate dehydrogenase: leuB.

## Further reactions
- L-Aspartate => 4-Phospho-L-aspartate. ATP + L-Aspartate <=> ADP + 4-Phospho-L-aspartate (R00480, EC 2.7.2.4). Catalysed by aspartate kinase: lysC (MFUM_0276).
- 4-Phospho-L-aspartate => L-Aspartate 4-semialdehyde. L-Aspartate 4-semialdehyde + Orthophosphate + NADP+ <=> 4-Phospho-L-aspartate + NADPH + H+ (R02291, EC 1.2.1.11). Catalysed by aspartate-semialdehyde dehydrogenase: asd (MFUM_1751).
- Links 2-Oxoglutarate + L-Phenylalanine and L-Glutamate + Phenylpyruvate. L-Phenylalanine + 2-Oxoglutarate <=> Phenylpyruvate + L-Glutamate (R00694, EC 2.6.1.1). Catalysed by aspartate aminotransferase: aspC (MFUM_1643).
- Links 2-Oxoglutarate + L-Tyrosine and L-Glutamate + 3-(4-Hydroxyphenyl)pyruvate. L-Tyrosine + 2-Oxoglutarate <=> 3-(4-Hydroxyphenyl)pyruvate + L-Glutamate (R00734, EC 2.6.1.1). Catalysed by aspartate aminotransferase: aspC.
- 2-Oxoglutarate => Succinyl-CoA. 2-Oxoglutarate + CoA + NAD+ <=> Succinyl-CoA + CO2 + NADH + H+ (R08549, EC 1.2.1.105). Catalysed by 2-oxoglutarate dehydrogenase E1 component: sucA (MFUM_0076); dihydrolipoyl dehydrogenase: lpd; 2-oxoglutarate dehydrogenase E2 component (dihydrolipoamide succinyltransferase): sucB (MFUM_0077).
- 2-Oxoadipate => Glutaryl-CoA. 2-Oxoadipate + CoA + NAD+ <=> Glutaryl-CoA + CO2 + NADH + H+ (R01933, EC 1.2.1.-). Catalysed by dihydrolipoyl dehydrogenase: lpd; 2-oxoglutarate dehydrogenase E2 component (dihydrolipoamide succinyltransferase): sucB.
- 3-Methyl-2-oxobutanoic acid => 2-Methylpropanoyl-CoA. 3-Methyl-2-oxobutanoic acid + CoA + NAD+ <=> 2-Methylpropanoyl-CoA + CO2 + NADH + H+ (R01210, EC 1.2.1.25). Catalysed by dihydrolipoyl dehydrogenase: lpd.
- 2-Oxobutanoate <=> (S)-2-Aminobutanoate. (S)-2-Aminobutanoate + 2-Oxoglutarate <=> 2-Oxobutanoate + L-Glutamate (R10991, EC 2.6.1.42). Catalysed by branched-chain amino acid aminotransferase: ilvE.
- (S)-3-Methyl-2-oxopentanoic acid => (S)-2-Methylbutanoyl-CoA. (S)-3-Methyl-2-oxopentanoic acid + CoA + NAD+ <=> (S)-2-Methylbutanoyl-CoA + CO2 + NADH + H+ (R03171, EC 1.2.1.25). Catalysed by dihydrolipoyl dehydrogenase: lpd.
- Oxaloacetate <=> L-Aspartate. L-Aspartate + 2-Oxoglutarate <=> Oxaloacetate + L-Glutamate (R00355, EC 2.6.1.1). Catalysed by aspartate aminotransferase: aspC.
- alpha-Isopropylmalate => (2R,3S)-3-Isopropylmalate. (2R,3S)-3-Isopropylmalate <=> alpha-Isopropylmalate (R10170, EC 4.2.1.33). Catalysed by 3-isopropylmalate/(R)-2-methylmalate dehydratase large subunit: leuC; 3-isopropylmalate/(R)-2-methylmalate dehydratase small subunit: leuD.
- (2R,3S)-3-Isopropylmalate => 4-Methyl-2-oxopentanoate. (2R,3S)-3-Isopropylmalate + NAD+ <=> 4-Methyl-2-oxopentanoate + CO2 + NADH + H+ (R10052, EC 1.1.1.85). Catalysed by 3-isopropylmalate dehydrogenase: leuB.
- 4-Methyl-2-oxopentanoate <=> L-Leucine. L-Leucine + 2-Oxoglutarate <=> 4-Methyl-2-oxopentanoate + L-Glutamate (R01090, EC 2.6.1.42). Catalysed by branched-chain amino acid aminotransferase: ilvE.
- 4-Methyl-2-oxopentanoate => 3-Methylbutanoyl-CoA. 4-Methyl-2-oxopentanoate + CoA + NAD+ <=> 3-Methylbutanoyl-CoA + CO2 + NADH + H+ (R01651, EC 1.2.1.25). Catalysed by dihydrolipoyl dehydrogenase: lpd.
- L-Alanine <=> Pyruvate. L-Alanine + Glyoxylate <=> Pyruvate + Glycine (R00369, EC 2.6.1.44). Catalysed by alanine-glyoxylate transaminase / serine-glyoxylate transaminase / serine-pyruvate transaminase: pucG (MFUM_1578).
- 2-(2'-Methylthio)ethylmalic acid <=> 3-(2'-Methylthio)ethylmalic acid (R08620, EC 4.2.1.170). Catalysed by 3-isopropylmalate/(R)-2-methylmalate dehydratase large subunit: leuC.
- Links 2-Oxo-5-methylthiopentanoic acid and Homomethionine. 2-Oxo-5-methylthiopentanoic acid + L-Amino acid <=> Homomethionine + 2-Oxo acid (R08622, EC 2.6.1.-). Catalysed by branched-chain amino acid aminotransferase: ilvE.
- 2-(3'-Methylthio)propylmalic acid <=> 3-(3'-Methylthio)propylmalic acid (R08624, EC 4.2.1.170). Catalysed by 3-isopropylmalate/(R)-2-methylmalate dehydratase large subunit: leuC.
- Links 2-Oxo-6-methylthiohexanoic acid and Dihomomethionine. 2-Oxo-6-methylthiohexanoic acid + L-Amino acid <=> Dihomomethionine + 2-Oxo acid (R08626, EC 2.6.1.-). Catalysed by branched-chain amino acid aminotransferase: ilvE.
- 2-(4'-Methylthio)butylmalic acid <=> 3-(4'-Methylthio)butylmalic acid (R08628, EC 4.2.1.170). Catalysed by 3-isopropylmalate/(R)-2-methylmalate dehydratase large subunit: leuC.
- 2-(5'-Methylthio)pentylmalic acid <=> 3-(5'-Methylthio)pentylmalic acid (R08634, EC 4.2.1.170). Catalysed by 3-isopropylmalate/(R)-2-methylmalate dehydratase large subunit: leuC.
- 2-(6'-Methylthio)hexylmalic acid <=> 3-(6'-Methylthio)hexylmalic acid (R08641, EC 4.2.1.170). Catalysed by 3-isopropylmalate/(R)-2-methylmalate dehydratase large subunit: leuC.
- 2-(7'-Methylthio)heptylmalic acid <=> 3-(7'-Methylthio)heptylmalic acid (R08645, EC 4.2.1.170). Catalysed by 3-isopropylmalate/(R)-2-methylmalate dehydratase large subunit: leuC.

## Modules complete in this genome
- Valine/isoleucine biosynthesis, pyruvate => valine / 2-oxobutanoate => isoleucine (M00019)
- Ornithine biosynthesis, glutamate => ornithine (M00028)
- Citrate cycle, first carbon oxidation, oxaloacetate => 2-oxoglutarate (M00010)
- Citrate cycle, second carbon oxidation, 2-oxoglutarate => oxaloacetate (M00011)
- Leucine biosynthesis, 2-oxoisovalerate => 2-oxoisocaproate (M00432)
- Pyruvate oxidation, pyruvate => acetyl-CoA (M00307)
